GCA_002925905.1 (dienerlab/2026_strain_course): L-glutamine degradation I
Organism: an organism or community that the file does not name
4 reactions and 4 genes.

1. L-Glutamine amidohydrolase (rxn00189_c0), EC 3.5.1.38, 3.5.1.1
   H2O + L-Glutamine → NH3 + L-Glutamate  (cytosol)
   Genes: PRDB01000002_1_582 or PRDB01000024_1_55

2. L-Asparagine amidohydrolase (rxn00342_c0), EC 3.5.1.38, 3.5.1.1
   H2O + L-Asparagine → NH3 + L-Aspartate  (cytosol)
   Genes: PRDB01000002_1_582 or PRDB01000024_1_55

3. L-Aspartate ammonia-lyase (rxn00347_c0), EC 4.3.1.1
   L-Aspartate → NH3 + Fumarate  (cytosol)
   Genes: PRDB01000002_1_582 or PRDB01000001_1_619 or PRDB01000006_1_94 or PRDB01000024_1_55

4. D-Glutamine amidohydrolase (rxn01153_c0), EC 3.5.1.38, 3.5.1.1
   H2O + D-Glutamine → NH3 + D-Glutamate  (cytosol)
   Genes: PRDB01000002_1_582 or PRDB01000024_1_55